SR_LR (itsamit/BovineGut): Reactions with no subsystem (part 5 of 5)
Organism: an organism or community that the file does not name
724 reactions and 411 genes.

- N-Methylhexanamide + H2O <-> Methanamine + Hexanoate in the c0lr. N-Methylhexanamide amidohydrolase (EC 3.5.1.39), encoded by fig|6666666.1104740.peg.1851.
- alpha-D-Hexose 1-phosphate <-> alpha-D-Hexose 6-phosphate in the c0lr. alpha-D-Hexose 1-phosphate 1,6-phosphomutase (EC 5.4.2.2), encoded by fig|6666666.1104740.peg.331.
- Isotetradecanoyllipoteichoic acid (n=24), linked, unsubstituted + 24 ATP + 24 D-Alanine -> Isotetradecanoyllipoteichoic acid (n=24), linked, D-alanine substituted + 24 PPi + 24 AMP + 48 H+ in the c0lr. isotetradecanoyl-lipoteichoic acid synthesis (n=24), unlinked, D-alanine substituted, encoded by fig|6666666.1104740.peg.1780.
- Ala-Leu + H2O -> L-Leucine + L-Alanine in the c0lr. aminopeptidase (EC 3.4.13.18), encoded by fig|6666666.1104740.peg.2028 or fig|6666666.1104740.peg.117.
- Secondary alcohol + NAD <-> Ketone + NADH + H+ in the c0lr. Secondary_alcohol:NAD+ oxidoreductase (EC 1.1.1.1), encoded by fig|6666666.1104740.peg.721 or fig|6666666.1104740.peg.1872 or fig|6666666.1104740.peg.1532.
- -> Protein biosynthesis in the c0lr. Protein biosynthesis, encoded by (fig|6666666.1104740.peg.1599) and (fig|6666666.1104740.peg.888) and (fig|6666666.1104740.peg.1291) and (fig|6666666.1104740.peg.826) and (fig|6666666.1104740.peg.22) and (fig|6666666.1104740.peg.1600) and (fig|6666666.1104740.peg.529) and (fig|6666666.1104740.peg.804) and (fig|6666666.1104740.peg.1591) and (fig|6666666.1104740.peg.586) and unknown gene and (fig|6666666.1104740.peg.1578) and (fig|6666666.1104740.peg.877) and (fig|6666666.1104740.peg.1992) and (fig|6666666.1104740.peg.538) and (fig|6666666.1104740.peg.1571) and (fig|6666666.1104740.peg.1068) and (fig|6666666.1104740.peg.2221) and (fig|6666666.1104740.peg.1567) and (fig|6666666.1104740.peg.1569) and (fig|6666666.1104740.peg.1568) and (fig|6666666.1104740.peg.1022) and (fig|6666666.1104740.peg.517) and (fig|6666666.1104740.peg.1581) and (fig|6666666.1104740.peg.2140) and (fig|6666666.1104740.peg.1584) and (fig|6666666.1104740.peg.1566) and (fig|6666666.1104740.peg.852) and (fig|6666666.1104740.peg.1494) and (fig|6666666.1104740.peg.1570) and (fig|6666666.1104740.peg.1576) and (fig|6666666.1104740.peg.588) and (fig|6666666.1104740.peg.2042) and (fig|6666666.1104740.peg.2222) and (fig|6666666.1104740.peg.314) and (fig|6666666.1104740.peg.274) and (fig|6666666.1104740.peg.518) and (fig|6666666.1104740.peg.1573) and (fig|6666666.1104740.peg.1183) and (fig|6666666.1104740.peg.896) and (fig|6666666.1104740.peg.2199 or fig|6666666.1104740.peg.522) and (fig|6666666.1104740.peg.1574) and (fig|6666666.1104740.peg.806) and unknown gene and (fig|6666666.1104740.peg.1184) and (fig|6666666.1104740.peg.807) and (fig|6666666.1104740.peg.1208) and (fig|6666666.1104740.peg.1593) and (fig|6666666.1104740.peg.1580) and (fig|6666666.1104740.peg.818) and (fig|6666666.1104740.peg.21) and (fig|6666666.1104740.peg.1577) and (fig|6666666.1104740.peg.398) and (fig|6666666.1104740.peg.1446) and (fig|6666666.1104740.peg.1079) and (fig|6666666.1104740.peg.580) and (fig|6666666.1104740.peg.1066) and (fig|6666666.1104740.peg.1582) and (fig|6666666.1104740.peg.1572) and (fig|6666666.1104740.peg.1585) and (fig|6666666.1104740.peg.1069) and unknown gene and (fig|6666666.1104740.peg.2165) and (fig|6666666.1104740.peg.812) and (fig|6666666.1104740.peg.279) and (fig|6666666.1104740.peg.528) and (fig|6666666.1104740.peg.1590) and (fig|6666666.1104740.peg.853) and (fig|6666666.1104740.peg.2166) and (fig|6666666.1104740.peg.819) and (fig|6666666.1104740.peg.1182) and (fig|6666666.1104740.peg.2048 or fig|6666666.1104740.peg.2047) and (fig|6666666.1104740.peg.1583) and (fig|6666666.1104740.peg.1589) and (fig|6666666.1104740.peg.1575) and (fig|6666666.1104740.peg.1579) and unknown gene.
- 1,2-Diisohexadecanoyl-sn-glycerol + ATP <-> ADP + 1,2-diisohexadecanoyl-sn-glycerol 3-phosphate in the c0lr. isohexadecanoyl-Diacylglycerol kinase (EC 2.7.1.107), encoded by fig|6666666.1104740.peg.822.
- 1,2-diisohexadecanoyl-sn-glycerol 3-phosphate + CTP <-> PPi + H+ + CDP-1,2-diisohexadecanoylglycerol in the c0lr. isohexadecanoyl-phosphatidate cytidylyltransferase (EC 2.7.7.41), encoded by fig|6666666.1104740.peg.1240.
- L-Serine + CDP-1,2-diisohexadecanoylglycerol -> Diisohexadecanoylphosphatidylserine + CMP + 2 H+ in the c0lr. isohexadecanoyl-CDPdiacylglycerol-serine O-phosphatidyltransferase (EC 2.7.8.8), encoded by fig|6666666.1104740.peg.1845.
- 2 H+ + Diisohexadecanoylphosphatidylserine <-> Diisohexadecanoylphosphatidylethanolamine + CO2 in the c0lr. isohexadecanoyl-phosphatidylserine decarboxylase (EC 4.1.1.65), encoded by fig|6666666.1104740.peg.1846.
- 2-Acyl-sn-glycero-3-phosphoglycerol tetradec-7-enoyl + H2O -> H+ + Glycerophosphoglycerol + tetradecenoate in the c0lr. Lysophospholipase L2 (2-acylglycerophosphoglycerol, n-C14:1) (EC 3.1.1.5), encoded by fig|6666666.1104740.peg.1607.
- Palmitoyllipoteichoic acid (n=24), linked, unsubstituted + 24 ATP + 24 D-Alanine -> Palmitoyllipoteichoic acid (n=24), linked, D-alanine substituted + 24 PPi + 24 AMP + 48 H+ in the c0lr. palmitoyl-lipoteichoic acid synthesis (n=24), unlinked, D-alanine substituted, encoded by fig|6666666.1104740.peg.1780.
- Isohexadecanoyllipoteichoic acid (n=24), linked, unsubstituted + 24 ATP + 24 D-Alanine -> Isohexadecanoyllipoteichoic acid (n=24), linked, D-alanine substituted + 24 PPi + 24 AMP + 48 H+ in the c0lr. isohexadecanoyl-lipoteichoic acid synthesis (n=24), unlinked, D-alanine substituted, encoded by fig|6666666.1104740.peg.1780.
- Dextrin + 5 H2O -> 6 D-Glucose in the c0lr. Maltodextrin glucosidase (dextrin), encoded by fig|6666666.1104740.peg.168.
- UDP-glucosamine <-> UDP-galactosamine in the c0lr. UDPglucosamine 4-epimerase (EC 5.1.3.16), encoded by fig|6666666.1104740.peg.4.
- H2O + Arbutin-6P <-> D-glucose-6-phosphate + Quinol in the c0lr. Arbutin 6-phosphate glucohydrolase (EC 3.2.1.86), encoded by fig|6666666.1104740.peg.175 or fig|6666666.1104740.peg.371 or fig|6666666.1104740.peg.407 or fig|6666666.1104740.peg.1760.
- H2O + Salicin-6P -> D-glucose-6-phosphate + Saligenin in the c0lr. 6 phospho beta glucosidase, encoded by fig|6666666.1104740.peg.1760 or fig|6666666.1104740.peg.407 or fig|6666666.1104740.peg.371 or fig|6666666.1104740.peg.175.
- hexadecanoyl-acp + Malonyl-acyl-carrierprotein- -> 3-Oxooctodecanoyl-ACP + CO2 + ACP in the c0lr. 3-Oxooctodecanoyl-ACP:malonyl-[acyl-carrier-protein] C-acyltransferase (decarboxylating) (EC 2.3.1.0), encoded by (fig|6666666.1104740.peg.491 or fig|6666666.1104740.peg.1463) and (fig|6666666.1104740.peg.1459).
- 5-Hydroxyisourate + H2O -> CO2 + H+ + (R)-Allantoin in the c0lr. rxn04132, encoded by unknown gene.
- Viomycin + ATP <-> O-Phosphoviomycin + ADP + H+ in the c0lr. ATP:viomycin O-phosphotransferase (EC 2.7.1.103), encoded by fig|6666666.1104740.peg.822.
- 1,2-Dianteisopentadecanoyl-sn-glycerol + ATP <-> ADP + 1,2-dianteisopentadecanoyl-sn-glycerol 3-phosphate in the c0lr. anteisopentadecanoyl-Diacylglycerol kinase (EC 2.7.1.107), encoded by fig|6666666.1104740.peg.822.
- 1,2-dianteisopentadecanoyl-sn-glycerol 3-phosphate + CTP <-> PPi + H+ + CDP-1,2-dianteisopentadecanoylglycerol in the c0lr. anteisopentadecanoyl-phosphatidate cytidylyltransferase (EC 2.7.7.41), encoded by fig|6666666.1104740.peg.1240.
- CDP-1,2-dianteisopentadecanoylglycerol + L-Serine -> Dianteisopentadecanoylphosphatidylserine + CMP + 2 H+ in the c0lr. anteisopentadecanoyl-CDPdiacylglycerol-serine O-phosphatidyltransferase (EC 2.7.8.8), encoded by fig|6666666.1104740.peg.1845.
- 2 H+ + Dianteisopentadecanoylphosphatidylserine <-> Dianteisopentadecanoylphosphatidylethanolamine + CO2 in the c0lr. anteisopentadecanoyl-phosphatidylserine decarboxylase (EC 4.1.1.65), encoded by fig|6666666.1104740.peg.1846.
- Anteisopentadecanoyllipoteichoic acid (n=24), linked, unsubstituted + 24 ATP + 24 D-Alanine -> Anteisopentadecanoyllipoteichoic acid (n=24), linked, D-alanine substituted + 24 PPi + 24 AMP + 47 H+ in the c0lr. anteisopentadecanoyl-lipoteichoic acid synthesis (n=24), unlinked, D-alanine substituted, encoded by fig|6666666.1104740.peg.1780.
- Se-Adenosylselenohomocysteine + H2O <-> Selenohomocysteine + Adenosine in the c0lr. Se-Adenosylselenohomocysteine hydrolase (EC 3.3.1.1), encoded by fig|6666666.1104740.peg.1889 or fig|6666666.1104740.peg.2172.
- 2-Acyl-sn-glycero-3-phosphoethanolamine tetradec-7-enoyl + H2O -> H+ + Glycerophosphoethanolamine + tetradecenoate in the c0lr. Lysophospholipase L2 (2-acylglycerophosphoethanolamine, n-C14:1) (EC 3.1.1.5), encoded by fig|6666666.1104740.peg.1607.
- Protein histidine + ATP <-> Protein N-pros-phosphohistidine + ADP + H+ in the c0lr. ATP:protein-L-histidine N(pi)-phosphotransferase (EC 2.7.13.1), encoded by fig|6666666.1104740.peg.1478 or fig|6666666.1104740.peg.533.
- CMP-N-acetylneuraminate + GM2 <-> GD2 + CMP + H+ in the c0lr. rxn06750 (EC 2.4.99.8), encoded by fig|6666666.1104740.peg.124.
- 4-methyl-trans-pent-2-enoyl-ACP + NADH + H+ -> NAD + 4-methyl-pentanoyl-ACP in the c0lr. 4-methyl-trans-pent-2-enoyl-ACP:NAD+ oxidoreductase (A-specific) (EC 1.3.1.0), encoded by fig|6666666.1104740.peg.1453.
- 4-methyl-pentanoyl-ACP + Malonyl-acyl-carrierprotein- -> 6-methyl-3-oxo-heptanoyl-ACP + CO2 + ACP in the c0lr. 4-methyl-pentanoyl-ACP:malonyl-[acyl-carrier-protein] C-acyltransferase (decarboxylating) (EC 2.3.1.0), encoded by (fig|6666666.1104740.peg.1463 or fig|6666666.1104740.peg.491) and (fig|6666666.1104740.peg.1459).
- 12-methyl-trans-tridec-2-enoyl-ACP + NADH + H+ -> NAD + 12-methyl-tridecanoyl-ACP in the c0lr. 12-methyl-trans-tridec-2-enoyl-ACP:NAD+ oxidoreductase (A-specific) (EC 1.3.1.0), encoded by fig|6666666.1104740.peg.1453.
- 12-methyl-tridecanoyl-ACP + Malonyl-acyl-carrierprotein- -> 14-methyl-3-oxo-pentadecanoyl-ACP + CO2 + ACP in the c0lr. 12-methyl-tridecanoyl-ACP:malonyl-[acyl-carrier-protein] C-acyltransferase (decarboxylating) (EC 2.3.1.0), encoded by (fig|6666666.1104740.peg.1463 or fig|6666666.1104740.peg.491) and (fig|6666666.1104740.peg.1459).
- Protein serine <-> [Protein]-D-serine in the c0lr. [Protein]-L-serine epimerase (EC 5.1.1.16), encoded by fig|6666666.1104740.peg.1320.
- ADP + ribose-5-phosphate <-> Phosphate + ADPribose in the c0lr. ADP:D-ribose-5-phosphate adenylyltransferase (EC 2.7.7.35), encoded by fig|6666666.1104740.peg.684.
- alpha-N-Acetylneuraminyl-2,3-beta-D-galactosyl-R + CMP-N-acetylneuraminate <-> alpha-N-Acetylneuraminyl-2,8-alpha-N-acetylneuraminyl-2,3-beta-D- galactosyl-R + CMP + H+ in the c0lr. CMP N acetylneuraminate alpha N acetylneuraminyl 2 3 beta D galactoside alpha 2 8 N acetylneuraminyltransferase (EC 2.4.99.8), encoded by fig|6666666.1104740.peg.124.
- H2O + H+ + L-2-Lysophosphatidylethanolamine -> Glycerophosphoethanolamine + ocdca in the c0lr. Lysophospholipase L1 (2-acylglycerophosphoethanolamine, n-C18:0) (periplasm) (EC 3.1.1.5), encoded by fig|6666666.1104740.peg.1607.
- S-Methyl-3-phospho-1-thio-D-glycerate + H2O <-> S-Methyl-1-thio-D-glycerate + Phosphate + H+ in the c0lr. S-Methyl-3-phospho-1-thio-D-glycerate phosphohydrolase (EC 3.1.3.14), encoded by fig|6666666.1104740.peg.1502.
- 3-Lysolecithin <-> 2-Lysolecithin in the c0lr. Lysolecithin 2,3-acylmutase (EC 5.4.1.1), encoded by fig|6666666.1104740.peg.989 or fig|6666666.1104740.peg.2071.
- 2-tetradec-7-enoyl-sn-glycerol 3-phosphate + H2O -> 2 H+ + Glycerol-3-phosphate + tetradecenoate in the c0lr. Lysophospholipase L2 (2-acylglycerophosphotidate, n-C14:1) (EC 3.1.1.5), encoded by fig|6666666.1104740.peg.1607.
- 1,2-Diacyl-sn-glycerol didodecanoyl + ATP <-> ADP + 1,2-didodecanoyl-sn-glycerol 3-phosphate in the c0lr. diacylglycerol kinase (n-C12:0) (EC 2.7.1.107), encoded by fig|6666666.1104740.peg.822.
- 1,2-didodecanoyl-sn-glycerol 3-phosphate + CTP <-> CDP-1,2-didodecanoylglycerol + PPi + H+ in the c0lr. CDP-diacylglycerol synthetase (n-C12:0) (EC 2.7.7.41), encoded by fig|6666666.1104740.peg.1240.
- L-Serine + CDP-1,2-didodecanoylglycerol -> CMP + 2 H+ + phosphatidylserine didodecanoyl in the c0lr. Phosphatidylserine syntase (n-C12:0) (EC 2.7.8.8), encoded by fig|6666666.1104740.peg.1845.
- phosphatidylserine didodecanoyl + 2 H+ <-> phosphatidylethanolamine didodecanoyl + CO2 in the c0lr. Phosphatidylserine decarboxylase (n-C12:0) (EC 4.1.1.65), encoded by fig|6666666.1104740.peg.1846.
- glucosyl-galactosyl-glucosyl-inner core oligosaccharide lipid A + UDP-glucose <-> glucosyl-glucosyl-galactosyl-glucosyl-inner core oligosaccharide lipid A + UDP in the c0lr. glucosyltransferase III (LPS core synthesis), encoded by fig|6666666.1104740.peg.352.
- cellobiose 6-phoshate + H2O -> D-Glucose + D-glucose-6-phosphate in the c0lr. 6 phospho beta D glucosyl 1 4 D glucose 6 phosphoglucohydrolase (EC 3.2.1.86), encoded by fig|6666666.1104740.peg.175 or fig|6666666.1104740.peg.407 or fig|6666666.1104740.peg.371 or fig|6666666.1104740.peg.1760 or fig|6666666.1104740.peg.175 or fig|6666666.1104740.peg.407 or fig|6666666.1104740.peg.371 or fig|6666666.1104740.peg.1760.
- 8-methyl-trans-non-2-enoyl-ACP + NADH + H+ -> 8-methyl-nonanoyl-ACP + NAD in the c0lr. 8-methyl-trans-non-2-enoyl-ACP:NAD+ oxidoreductase (A-specific) (EC 1.3.1.0), encoded by fig|6666666.1104740.peg.1453.
- Malonyl-acyl-carrierprotein- + 8-methyl-nonanoyl-ACP -> 10-methyl-3-oxo-undecanoyl-ACP + CO2 + ACP in the c0lr. 8-methyl-nonanoyl-ACP:malonyl-[acyl-carrier-protein] C-acyltransferase (decarboxylating) (EC 2.3.1.0), encoded by (fig|6666666.1104740.peg.1459) and (fig|6666666.1104740.peg.491 or fig|6666666.1104740.peg.1463).
- ATP + NH3 + Undecaprenyl-diphospho-N-acetylmuramoyl--N-acetylglucosamine-L-ala-D-glu-meso-2-6-diaminopimeloyl-D-ala-D-ala -> Undecaprenyl-diphospho-N-acetylmuramoyl-(N-acetylglucosamine)-L-alanyl-D-glutaminyl-meso-2,6-diaminopimeloyl-D-alanyl-D-alanine + ADP + Phosphate + H+ in the c0lr. Undecaprenyl-diphospho-N-acetylmuramoyl-(N-acetylglucosamine)- (EC 6.3.1.2), encoded by fig|6666666.1104740.peg.2209.
- AMP + Triphosphate <-> ADP + PPi in the c0lr. adenylate kinase (Inorganic triphosphate), encoded by fig|6666666.1104740.peg.1587.
- H2O + 5-Hydroxyisourate -> CO2 + H+ + Allantoin in the c0lr. rxn04133, encoded by unknown gene.
- Acetamide + H2O -> NH3 + Acetate in the c0lr. Acetamide amidohydrolase (EC 3.5.1.4), encoded by fig|6666666.1104740.peg.418.
- H2O2 + trdrd -> 2 H2O + trdox in the c0lr. hydrogen peroxide reductase (thioredoxin) (EC 1.11.1.-), encoded by fig|6666666.1104740.peg.1763 or fig|6666666.1104740.peg.1439 or fig|6666666.1104740.peg.1391.
- trans-Octodec-2-enoyl-ACP + NADH + H+ -> NAD + Octodecanoyl-ACP in the c0lr. trans-Octodec-2-enoyl-ACP:NAD+ oxidoreductase (A-specific) (EC 1.3.1.0), encoded by fig|6666666.1104740.peg.1453.
- 1,2-Diisotetradecanoyl-sn-glycerol + ATP <-> ADP + 1,2-diisotetradecanoyl-sn-glycerol 3-phosphate in the c0lr. isotetradecanoyl-Diacylglycerol kinase (EC 2.7.1.107), encoded by fig|6666666.1104740.peg.822.
- 1,2-diisotetradecanoyl-sn-glycerol 3-phosphate + CTP <-> PPi + H+ + CDP-1,2-diisotetradecanoylglycerol in the c0lr. isotetradecanoyl-phosphatidate cytidylyltransferase (EC 2.7.7.41), encoded by fig|6666666.1104740.peg.1240.
- CDP-1,2-diisotetradecanoylglycerol + L-Serine -> Diisotetradecanoylphosphatidylserine + CMP + 2 H+ in the c0lr. isotetradecanoyl-CDPdiacylglycerol-serine O-phosphatidyltransferase (EC 2.7.8.8), encoded by fig|6666666.1104740.peg.1845.
- 2 H+ + Diisotetradecanoylphosphatidylserine <-> Diisotetradecanoylphosphatidylethanolamine + CO2 in the c0lr. isotetradecanoyl-phosphatidylserine decarboxylase (EC 4.1.1.65), encoded by fig|6666666.1104740.peg.1846.
- 1,2-Diacyl-sn-glycerol ditetradecanoyl + ATP <-> ADP + 1,2-ditetradecanoyl-sn-glycerol 3-phosphate in the c0lr. diacylglycerol kinase (n-C14:0) (EC 2.7.1.107), encoded by fig|6666666.1104740.peg.822.
- 1,2-ditetradecanoyl-sn-glycerol 3-phosphate + CTP <-> PPi + H+ + CDP-1,2-ditetradecanoylglycerol in the c0lr. CDP-diacylglycerol synthetase (n-C14:0) (EC 2.7.7.41), encoded by fig|6666666.1104740.peg.1240.
- CDP-1,2-ditetradecanoylglycerol + L-Serine -> phosphatidylserine ditetradecanoyl + CMP + 2 H+ in the c0lr. Phosphatidylserine syntase (n-C14:0) (EC 2.7.8.8), encoded by fig|6666666.1104740.peg.1845.
- 2 H+ + phosphatidylserine ditetradecanoyl <-> phosphatidylethanolamine ditetradecanoyl + CO2 in the c0lr. Phosphatidylserine decarboxylase (n-C14:0) (EC 4.1.1.65), encoded by fig|6666666.1104740.peg.1846.
- 2-Dehydropantoate <-> Formaldehyde + 3-Methyl-2-oxobutanoate in the c0lr. 2 dehydropantoate formaldehyde lyase 3 methyl 2 oxobutanoate forming (EC 2.1.2.11, 4.1.2.12), encoded by fig|6666666.1104740.peg.1016.
- Formaldehyde + Mycothiol + NAD <-> S-Formylmycothiol + NADH + H+ in the c0lr. formaldehyde:NAD+ oxidoreductase (mycothiol-formylating) (EC 1.2.1.-, 1.2.1.66), encoded by fig|6666666.1104740.peg.1033.
- 1,2-Diacyl-sn-glycerol dihexadec-9-enoyl + ATP <-> ADP + 1,2-dihexadec-9-enoyl-sn-glycerol 3-phosphate in the c0lr. diacylglycerol kinase (n-C16:1) (EC 2.7.1.107), encoded by fig|6666666.1104740.peg.822.
- 1,2-dihexadec-9-enoyl-sn-glycerol 3-phosphate + CTP <-> PPi + H+ + CDP-1,2-dihexadec-9-enoylglycerol in the c0lr. CDP-diacylglycerol synthetase (n-C16:1) (EC 2.7.7.41), encoded by fig|6666666.1104740.peg.1240.
- CDP-1,2-dihexadec-9-enoylglycerol + L-Serine -> phosphatidylserine dihexadec-9-enoyl + CMP + 2 H+ in the c0lr. Phosphatidylserine syntase (n-C16:1) (EC 2.7.8.8), encoded by fig|6666666.1104740.peg.1845.
- 2 H+ + phosphatidylserine dihexadec-9-enoyl <-> phosphatidylethanolamine dihexadec-9enoyl + CO2 in the c0lr. Phosphatidylserine decarboxylase (n-C16:1) (EC 4.1.1.65), encoded by fig|6666666.1104740.peg.1846.
- H2O + 30 UDP-N-acetyl-D-galactosamine + 30 UDP-glucose -> tcam + 30 UDP + 30 UMP + 30 H+ in the c0lr. TECA4S, encoded by unknown gene.
- 2-Octaprenyl-6-methoxyphenol + O2 -> 2-Octaprenyl-6-methoxy-1,4-benzoquinone + H2O in the c0lr. 2-octaprenyl-6-methoxyphenol hydroxylase, encoded by unknown gene.
- all-trans-Hexaprenyl diphosphate + Isopentenyldiphosphate -> PPi + all-trans-Heptaprenyl diphosphate + H+ in the c0lr. trans-hexaprenyltranstransferase (EC 2.5.1.-, 2.5.1.30), encoded by unknown gene.
- all-trans-Heptaprenyl diphosphate + Isopentenyldiphosphate -> PPi + H+ + Farnesylfarnesylgeraniol in the c0lr. rxn12008 (EC 2.5.1.-), encoded by unknown gene.
- 2 2-Octaprenylphenol + O2 -> 2 2-Octaprenyl-6-hydroxyphenol in the c0lr. 2-octaprenylphenol hydroxylase, encoded by unknown gene.
- Adenosine 3-5-bisphosphate + H2O -> Phosphate + AMP in the c0lr. Adenosine 3 5 bisphosphate 3 phosphohydrolase (EC 3.1.3.7), encoded by unknown gene.
- 1,2-Dianteisoheptadecanoyl-sn-glycerol + UDP-glucose -> Monoglucosyl-1,2 dianteisoheptadecanoylglycerol + UDP in the c0lr. anteisoheptadecanoyl-UDP-glucosyltransferase (monoglucosyl), encoded by unknown gene.
- Monoglucosyl-1,2 dianteisoheptadecanoylglycerol + UDP-glucose -> Diglucosyl-1,2 dianteisoheptadecanoylglycerol + UDP in the c0lr. anteisoheptadecanoyl-UDP-glucosyltransferase (diglucosyl), encoded by unknown gene.
- 24 CDPglycerol + Diglucosyl-1,2 dianteisoheptadecanoylglycerol -> 24 CMP + Anteisoheptadecanoyllipoteichoic acid (n=24), linked, unsubstituted + 24 H+ in the c0lr. anteisoheptadecanoyl-lipoteichoic acid synthesis (n=24), linked, unsubstituted (EC 2.7.8.12), encoded by unknown gene.
- Anteisoheptadecanoyllipoteichoic acid (n=24), linked, unsubstituted + 24 ATP + 24 D-Alanine -> Anteisoheptadecanoyllipoteichoic acid (n=24), linked, D-alanine substituted + 24 PPi + 24 AMP + 48 H+ in the c0lr. anteisoheptadecanoyl-lipoteichoic acid synthesis (n=24), unlinked, D-alanine substituted, encoded by fig|6666666.1104740.peg.1780.
- Anteisoheptadecanoyllipoteichoic acid (n=24), linked, unsubstituted + 24 UDP-N-acetylglucosamine -> Anteisoheptadecanoyllipoteichoic acid (n=24), linked, N-acetyl-D-glucosamine + 24 UDP in the c0lr. anteisoheptadecanoyl-lipoteichoic acid synthesis (n=24), linked, N-acetylglucosamine substituted (EC 2.7.8.-), encoded by unknown gene.
- 24 UDP-glucose + Anteisoheptadecanoyllipoteichoic acid (n=24), linked, unsubstituted -> Anteisoheptadecanoyllipoteichoic acid (n=24), linked, glucose substituted + 24 UDP in the c0lr. anteisoheptadecanoyl-lipoteichoic acid synthesis (n=24), linked, glucose substituted (EC 2.4.1.52), encoded by unknown gene.
- 1,2-Diisoheptadecanoyl-sn-glycerol + UDP-glucose -> Monoglucosyl-1,2 diisoheptadecanoylglycerol + UDP in the c0lr. isoheptadecanoyl-UDP-glucosyltransferase (monoglucosyl), encoded by unknown gene.
- Monoglucosyl-1,2 diisoheptadecanoylglycerol + UDP-glucose -> Diglucosyl-1,2 diisoheptadecanoylglycerol + UDP in the c0lr. isoheptadecanoyl-UDP-glucosyltransferase (diglucosyl), encoded by unknown gene.
- Diglucosyl-1,2 diisoheptadecanoylglycerol + 24 CDPglycerol -> 24 H+ + Isoheptadecanoyllipoteichoic acid (n=24), linked, unsubstituted + 24 CMP in the c0lr. isoheptadecanoyl-lipoteichoic acid synthesis (n=24), linked, unsubstituted (EC 2.7.8.12), encoded by unknown gene.
- Isoheptadecanoyllipoteichoic acid (n=24), linked, unsubstituted + 24 ATP + 24 D-Alanine -> Isoheptadecanoyllipoteichoic acid (n=24), linked, D-alanine substituted + 24 PPi + 24 AMP + 48 H+ in the c0lr. isoheptadecanoyl-lipoteichoic acid synthesis (n=24), unlinked, D-alanine substituted, encoded by fig|6666666.1104740.peg.1780.
- Isoheptadecanoyllipoteichoic acid (n=24), linked, unsubstituted + 24 UDP-N-acetylglucosamine -> Isoheptadecanoyllipoteichoic acid (n=24), linked, N-acetyl-D-glucosamine + 24 UDP in the c0lr. isoheptadecanoyl-lipoteichoic acid synthesis (n=24), linked, N-acetylglucosamine substituted (EC 2.7.8.-), encoded by unknown gene.
- Isoheptadecanoyllipoteichoic acid (n=24), linked, unsubstituted + 24 UDP-glucose -> Isoheptadecanoyllipoteichoic acid (n=24), linked, glucose substituted + 24 UDP in the c0lr. isoheptadecanoyl-lipoteichoic acid synthesis (n=24), linked, glucose substituted (EC 2.4.1.52), encoded by unknown gene.
- N-Acetyl-beta-D-mannosaminyl-1,4-N-acetyl-D- glucosaminyldiphosphoundecaprenol + 45 CDPglycerol -> Prenol-45n teichoic acid + 45 H+ + 45 CMP in the c0lr. CDP-glycerol:poly(glycerophosphate) glycerophosphotransferase (EC 2.7.8.12), encoded by unknown gene.
- Prenol-45n teichoic acid + 45 ATP + 45 D-Alanine -> Prenol-45n teichoic acid-alanine substituted + 45 PPi + 45 AMP + 90 H+ in the c0lr. D-alanine-poly(phosphoribitol) ligase (EC 6.1.1.13), encoded by (fig|6666666.1104740.peg.1782) and unknown gene and (fig|6666666.1104740.peg.1783) and (fig|6666666.1104740.peg.1780).
- 45 UDP-glucose + Prenol-45n teichoic acid -> 45 UDP + Prenol-45n teichoic acid-glucose substituted in the c0lr. Poly(glycerol-phosphate) alpha-glucosyltransferase (EC 2.4.1.52), encoded by unknown gene.
- 1,2-Diacyl-sn-glycerol dioctadecanoyl + UDP-glucose -> Monoglucosyl-1,2 distearoylglycerol + UDP in the c0lr. stearoyl-UDP-glucosyltransferase (monoglucosyl), encoded by unknown gene.
- Monoglucosyl-1,2 distearoylglycerol + UDP-glucose -> Diglucosyl-1,2 distearoylglycerol + UDP in the c0lr. stearoyl-UDP-glucosyltransferase (diglucosyl), encoded by unknown gene.
- 24 CDPglycerol + Diglucosyl-1,2 distearoylglycerol -> 24 CMP + 24 H+ + Stearoyllipoteichoic acid (n=24), linked, unsubstituted in the c0lr. stearoyl-lipoteichoic acid synthesis (n=24), linked, unsubstituted (EC 2.7.8.12), encoded by unknown gene.
- Stearoyllipoteichoic acid (n=24), linked, unsubstituted + 24 ATP + 24 D-Alanine -> Stearoyllipoteichoic acid (n=24), linked, D-alanine substituted + 24 PPi + 24 AMP + 48 H+ in the c0lr. stearoyl-lipoteichoic acid synthesis (n=24), unlinked, D-alanine substituted, encoded by fig|6666666.1104740.peg.1780.
- 24 UDP-glucose + Stearoyllipoteichoic acid (n=24), linked, unsubstituted -> Stearoyllipoteichoic acid (n=24), linked, glucose substituted + 24 UDP in the c0lr. stearoyl-lipoteichoic acid synthesis (n=24), linked, glucose substituted (EC 2.4.1.52), encoded by unknown gene.
- Stearoyllipoteichoic acid (n=24), linked, unsubstituted + 24 UDP-N-acetylglucosamine -> Stearoyllipoteichoic acid (n=24), linked, N-acetyl-D-glucosamine + 24 UDP in the c0lr. stearoyl-lipoteichoic acid synthesis (n=24), linked, N-acetylglucosamine substituted (EC 2.7.8.-), encoded by unknown gene.
- <-> H2S in the extracellular space. cpd00239[b] exchange, no gene assigned.
- 2-Isopropylmalate <-> 3-Isopropylmalate in the c0lr. 3-isopropylmalate dehydratase (EC 4.2.1.33), no gene assigned.
- NAD + 3-Isopropylmalate -> NADH + CO2 + 4MOP in the c0lr. 3-isopropylmalate dehydrogenase (EC 1.1.1.85), no gene assigned.
- 3 Fumarate + ProtoporphyrinogenIX <-> 3 Succinate + Protoporphyrin in the c0lr. protoporphyrinogen oxidase (anaerobic) (EC 1.3.3.4), no gene assigned.
- Cellulose + H2O -> Cellodextrin in the extracellular space. cellulosebreakdown1, encoded by celZ.
- S-Adenosyl-L-methionine + S + Dethiobiotin -> L-Methionine + BIOT + 5'-Deoxyadenosine + H+ in the c0sr. Biotin synthase (EC 2.8.1.6), encoded by fig|6666666.1104745.peg.2465.
- (CH3)3NO + Menaquinol 8 + H+ <-> (CH3)3N + Menaquinone 8 + H2O in the c0sr. Trimethylamine N-oxide reductase (menaquinol 8), encoded by unknown gene and (fig|6666666.1104745.peg.2709) and (fig|6666666.1104745.peg.2714).
- H+ + (CH3)3NO + 2-Demethylmenaquinol 8 <-> H2O + (CH3)3N + 2-Demethylmenaquinone 8 in the c0sr. Trimethylamine N-oxide reductase (demethylmenaquinol 8), encoded by (fig|6666666.1104745.peg.2714) and (fig|6666666.1104745.peg.2709) and unknown gene.
- 2-Demethylmenaquinone 8 + NADH + H+ -> 2-Demethylmenaquinol 8 + NAD in the c0sr. quinone reductase (EC 1.6.5.2, 1.6.5.3), encoded by fig|6666666.1104745.peg.1421.
- Fumarate + 2-Demethylmenaquinol 8 <-> Succinate + 2-Demethylmenaquinone 8 in the c0sr. fumarate reductase (EC 1.3.99.1), encoded by fig|6666666.1104745.peg.1199 or fig|6666666.1104745.peg.1577 or (unknown gene and (fig|6666666.1104745.peg.1578) and unknown genes or ((fig|6666666.1104745.peg.1199 or fig|6666666.1104745.peg.1577) and (fig|6666666.1104745.peg.1200 or fig|6666666.1104745.peg.1576)).
- Fumarate + Menaquinol 8 <-> Succinate + Menaquinone 8 in the c0sr. fumarate reductase (EC 1.3.99.1), encoded by fig|6666666.1104745.peg.1199 or fig|6666666.1104745.peg.1577 or unknown genes and (fig|6666666.1104745.peg.1578)) or ((fig|6666666.1104745.peg.1576 or fig|6666666.1104745.peg.1200) and (fig|6666666.1104745.peg.1199 or fig|6666666.1104745.peg.1577)).
- NADH + H+ + Menaquinone 8 -> NAD + Menaquinol 8 in the c0sr. NADH dehydrogenase (menaquinone-8 & 0 protons) (EC 1.6.5.3), encoded by fig|6666666.1104745.peg.1421.
- DMSO + Menaquinol 8 <-> Methyl sulfide + H2O + Menaquinone 8 in the c0sr. Dimethyl sulfoxide reductase (Menaquinol 8), encoded by unknown gene and (fig|6666666.1104745.peg.2714) and (fig|6666666.1104745.peg.2709).
- DMSO + 2-Demethylmenaquinol 8 <-> H2O + Methyl sulfide + 2-Demethylmenaquinone 8 in the c0sr. Dimethyl sulfoxide reductase (Demethylmenaquinol 8), encoded by (fig|6666666.1104745.peg.2714) and (fig|6666666.1104745.peg.2709) and unknown gene.
- S-Adenosyl-L-methionine + 2-Demethylmenaquinone 8 <-> S-Adenosyl-homocysteine + H+ + Menaquinone 8 in the c0sr. S-adenosylmethione:2-demethylmenaquinone methyltransferase, encoded by unknown gene.
- Menaquinone 7 + H+ + S-Adenosyl-homocysteine <-> 2dmmq7 + S-Adenosyl-L-methionine in the c0sr. S-adenosylmethione:2-demthylmenaquinone methyltransferase (menaquinone 7), encoded by unknown gene.
- Glycerol-3-phosphate + Menaquinone 8 -> Glycerone-phosphate + Menaquinol 8 in the c0sr. glycerol-3-phosphate dehydrogenase (menaquinone-8) (EC 1.1.99.5), encoded by (fig|6666666.1104745.peg.2670) and (fig|6666666.1104745.peg.2671).
- L-Lactate + Menaquinone 8 -> Pyruvate + Menaquinol 8 in the c0sr. L-Lactate dehydrogenase (menaquinone) (EC 1.1.2.3), encoded by fig|6666666.1104745.peg.2141 or fig|6666666.1104745.peg.2504.
- glycogen(n-1) + ADPglucose <-> Glycogen + ADP in the c0sr. glycogen synthase (ADPGlc) (EC 2.4.1.21), encoded by fig|6666666.1104745.peg.2621.
- Phosphate + Glycogen -> Glucose-1-phosphate + glycogen(n-1) in the c0sr. 1 4 alpha glucan branching enzyme, encoded by fig|6666666.1104745.peg.2619. Closed in the default model.
- H2CO3 + Holo-[carboxylase] + ATP <-> Carboxybiotin-carboxyl-carrier protein + ADP + Phosphate + H+ in the c0lr. biotin-carboxyl-carrier-protein:carbon-dioxide ligase (ADP-forming) (EC 6.3.4.14), encoded by (fig|6666666.1104740.peg.1222 or fig|6666666.1104740.peg.1225) and (fig|6666666.1104740.peg.1458) and unknown gene and (fig|6666666.1104740.peg.1456).
- Acetyl-CoA + Carboxybiotin-carboxyl-carrier protein -> Malonyl-CoA + Holo-[carboxylase] in the c0lr. Acetyl-CoA:carbon-dioxide ligase (ADP-forming) (EC 6.4.1.2), encoded by (fig|6666666.1104740.peg.1455) and (fig|6666666.1104740.peg.1454).
- glycogen(n-1) + ADPglucose <-> Glycogen + ADP in the c0lr. glycogen synthase (ADPGlc) (EC 2.4.1.21), encoded by fig|6666666.1104740.peg.980.
- Phosphate + Glycogen -> Glucose-1-phosphate + glycogen(n-1) in the c0lr. 1 4 alpha glucan branching enzyme, encoded by fig|6666666.1104740.peg.979. Closed in the default model.
- Menaquinone 8 + L-Lactate -> Menaquinol 8 + Pyruvate in the c0lr. L-Lactate dehydrogenase (menaquinone) (EC 1.1.2.3), encoded by fig|6666666.1104740.peg.2034 or fig|6666666.1104740.peg.1623.
- Menaquinone 7 + H+ + S-Adenosyl-homocysteine -> 2dmmq7 + S-Adenosyl-L-methionine in the c0lr. S-adenosylmethione:2-demthylmenaquinone methyltransferase (menaquinone 7), encoded by unknown gene.
- S-Adenosyl-L-methionine + 2-Demethylmenaquinone 8 -> S-Adenosyl-homocysteine + H+ + Menaquinone 8 in the c0lr. S-adenosylmethione:2-demethylmenaquinone methyltransferase, encoded by unknown gene.
- 2dmmq7 + CO2 + H+ + NADH + PPi -> 1-4-Dihydroxy-2-naphthoate + all-trans-Heptaprenyl diphosphate + NAD in the c0lr. 1 4 dihydroxy 2 naphthoate octaprenyltransferase, encoded by unknown gene.